Acidithiobacillus_caldus_AC_TK_SEED_model (wupeng1998/Acidithiobacillus-Ameehan): Transport
Organism: Acidithiobacillus caldus
64 reactions and 80 genes.
The model file names no subsystems; reactions are grouped by the subsystem or pathway that their identifiers have in BiGG, VMH, KEGG or MetaCyc, so a group may be only a fragment of its pathway.

1. hydrogenase (ubiquinone-8: 2 protons) (rxn10118_c0), EC 1.18.99.1
   2 H+ [cytosol_0] + H2 [cytosol_0] + Ubiquinone-8 [cytosol_0] -> 2 H+ [extracellular_0] + Ubiquinol-8 [cytosol_0]
   Genes: (fig|6666666.949552.peg.1953 or fig|6666666.949552.peg.1689 or fig|6666666.949552.peg.237 or fig|6666666.949552.peg.1813 or fig|6666666.949552.peg.1193) and unknown genes

2. Lead (Pb+2) ABC transporter (rxn10344_c0)
   H2O [cytosol_0] + ATP [cytosol_0] + Pb [cytosol_0] -> ADP [cytosol_0] + Phosphate [cytosol_0] + H+ [cytosol_0] + Pb [extracellular_0]
   Genes: fig|6666666.949552.peg.1274 or fig|6666666.949552.peg.1214

3. salicin transport via PEP:Pyr PTS (rxn05647_c0)
   Phosphoenolpyruvate [cytosol_0] + Salicin [extracellular_0] <-> Pyruvate [cytosol_0] + Salicin-6P [cytosol_0]
   Genes: unknown genes and (fig|6666666.949552.peg.308 or fig|6666666.949552.peg.983) and unknown gene

4. D-glucosamine transport via PEP:Pyr PTS (rxn05569_c0)
   Phosphoenolpyruvate [cytosol_0] + GLUM [extracellular_0] <-> Pyruvate [cytosol_0] + D-Glucosamine phosphate [cytosol_0]
   Genes: (fig|6666666.949552.peg.308 or fig|6666666.949552.peg.983) and unknown gene

5. D-fructose transport via PEP:Pyr PTS (rxn05560_c0)
   Phosphoenolpyruvate [cytosol_0] + D-Fructose [extracellular_0] <-> Pyruvate [cytosol_0] + D-fructose-1-phosphate [cytosol_0]
   Genes: unknown genes and (fig|6666666.949552.peg.983 or fig|6666666.949552.peg.308)

6. mannitol transport via PEP:Pyr PTS (rxn05617_c0)
   Phosphoenolpyruvate [cytosol_0] + D-Mannitol [extracellular_0] <-> Pyruvate [cytosol_0] + D-mannitol-1-phosphate [cytosol_0]
   Genes: unknown genes and (fig|6666666.949552.peg.983 or fig|6666666.949552.peg.308)

7. maltose transport via PEP:Pyr PTS (rxn05607_c0)
   Phosphoenolpyruvate [cytosol_0] + Maltose [extracellular_0] <-> Pyruvate [cytosol_0] + maltose-6-phosphate [cytosol_0]
   Genes: unknown genes and (fig|6666666.949552.peg.308 or fig|6666666.949552.peg.983)

8. sucrose transport via PEP:Pyr PTS (rxn05655_c0)
   Phosphoenolpyruvate [cytosol_0] + Sucrose [extracellular_0] <-> Pyruvate [cytosol_0] + 6-Phosphosucrose [cytosol_0]
   Genes: unknown genes and (fig|6666666.949552.peg.983 or fig|6666666.949552.peg.308) and unknown gene

9. Galactitol transport via PEP:Pyr PTS (rxn05567_c0)
   Phosphoenolpyruvate [cytosol_0] + Dulcose [extracellular_0] <-> Pyruvate [cytosol_0] + Galactitol 1-phosphate [cytosol_0]
   Genes: unknown genes and (fig|6666666.949552.peg.308 or fig|6666666.949552.peg.983) and unknown gene

10. N-Acetyl-D-glucosamine transport via PEP:Pyr PTS (rxn05485_c0)
   Phosphoenolpyruvate [cytosol_0] + N-Acetyl-D-glucosamine [extracellular_0] <-> Pyruvate [cytosol_0] + N-Acetyl-D-glucosamine 6-phosphate [cytosol_0]
   Genes: unknown gene and (fig|6666666.949552.peg.983 or fig|6666666.949552.peg.308) and unknown genes

11. arbutin transport via PEP:Pyr PTS (rxn05501_c0)
   Phosphoenolpyruvate [cytosol_0] + Ursin [extracellular_0] <-> Pyruvate [cytosol_0] + Arbutin-6P [cytosol_0]
   Genes: unknown gene and (fig|6666666.949552.peg.308 or fig|6666666.949552.peg.983) and unknown genes

12. D-sorbitol transport via PEP:Pyr PTS (rxn10184_c0)
   Phosphoenolpyruvate [cytosol_0] + Sorbitol [extracellular_0] <-> Pyruvate [cytosol_0] + Sorbitol 6-phosphate [cytosol_0]
   Genes: (fig|6666666.949552.peg.983 or fig|6666666.949552.peg.308) and unknown genes

13. D-mannose transport via PEP:Pyr PTS (rxn05610_c0)
   Phosphoenolpyruvate [cytosol_0] + D-Mannose [extracellular_0] <-> Pyruvate [cytosol_0] + D-mannose-6-phosphate [cytosol_0]
   Genes: (fig|6666666.949552.peg.983 or fig|6666666.949552.peg.308) and unknown genes

14. D glucose transport via PEP Pyr PTS (rxn05226_c0)
   D-Glucose [extracellular_0] + Phosphoenolpyruvate [cytosol_0] <-> Pyruvate [cytosol_0] + D-glucose-6-phosphate [cytosol_0]
   Genes: unknown genes and (fig|6666666.949552.peg.308 or fig|6666666.949552.peg.983) and unknown gene

15. trehalose transport via PEP:Pyr PTS (rxn02005_c0)
   Phosphoenolpyruvate [cytosol_0] + TRHL [extracellular_0] <-> Pyruvate [cytosol_0] + Trehalose 6-phosphate [cytosol_0]
   Genes: unknown gene and (fig|6666666.949552.peg.308 or fig|6666666.949552.peg.983) and unknown genes

16. Cadmium translocating P type ATPase (rxn05516_c0), EC 3.6.3.3, 3.6.3.46, 3.A.3.-.-
   H2O [cytosol_0] + ATP [cytosol_0] + Cd2+ [cytosol_0] -> ADP [cytosol_0] + Phosphate [cytosol_0] + H+ [cytosol_0] + Cd2+ [extracellular_0]
   Genes: fig|6666666.949552.peg.1274 or fig|6666666.949552.peg.1214

17. H2Ot5 (rxn05319_c0)
   H2O [cytosol_0] -> H2O [extracellular_0]
   Genes: unknown gene

18. nonpolar amino acid transporting ATPase (rxn05161_c0), EC 3.6.3.22
   H2O [cytosol_0] + ATP [cytosol_0] + L-Leucine [extracellular_0] -> ADP [cytosol_0] + Phosphate [cytosol_0] + H+ [cytosol_0] + L-Leucine [cytosol_0]
   Genes: fig|6666666.949552.peg.1281

19. Ammonia transport via diffusion (rxn05466_c0)
   NH3 [extracellular_0] <-> NH3 [cytosol_0]
   Genes: fig|6666666.949552.peg.225 or fig|6666666.949552.peg.2401 or fig|6666666.949552.peg.212

20. cytochrome oxidase bo3 (ubiquinol-8: 2.5 protons) (rxn10113_c0)
   0.5 O2 [cytosol_0] + 2.5 H+ [cytosol_0] + Ubiquinol-8 [cytosol_0] -> H2O [cytosol_0] + 2.5 H+ [extracellular_0] + Ubiquinone-8 [cytosol_0]
   Genes: (fig|6666666.949552.peg.1067 or fig|6666666.949552.peg.200 or fig|6666666.949552.peg.2445) or (fig|6666666.949552.peg.198 or fig|6666666.949552.peg.2447 or fig|6666666.949552.peg.1069) or (fig|6666666.949552.peg.197 or fig|6666666.949552.peg.1070 or fig|6666666.949552.peg.2448) or (fig|6666666.949552.peg.199 or fig|6666666.949552.peg.2446 or fig|6666666.949552.peg.1068) or ((fig|6666666.949552.peg.1688 or fig|6666666.949552.peg.1812 or fig|6666666.949552.peg.1952 or fig|6666666.949552.peg.1194) and (fig|6666666.949552.peg.1689 or fig|6666666.949552.peg.1953 or fig|6666666.949552.peg.237 or fig|6666666.949552.peg.1813 or fig|6666666.949552.peg.1193)) or unknown genes and fig|6666666.949552.peg.2545 and unknown gene)

21. zinc transport via ABC system (rxn05150_c0), EC 3.A.1.15.-, 7.2.2.s
   H2O [cytosol_0] + ATP [cytosol_0] + Zn2+ [extracellular_0] -> ADP [cytosol_0] + Phosphate [cytosol_0] + Zn2+ [cytosol_0] + H+ [cytosol_0]
   Genes: unknown gene and fig|6666666.949552.peg.63 and fig|6666666.949552.peg.61

22. spermidine transport via ABC system (rxn05175_c0), EC 3.6.3.31
   H2O [cytosol_0] + ATP [cytosol_0] + Spermidine [extracellular_0] -> ADP [cytosol_0] + Phosphate [cytosol_0] + H+ [cytosol_0] + Spermidine [cytosol_0]
   Genes: fig|6666666.949552.peg.610 and unknown genes and fig|6666666.949552.peg.612 and fig|6666666.949552.peg.609 and unknown genes

23. putrescine transport via ABC system (rxn05163_c0), EC 3.6.3.31
   H2O [cytosol_0] + ATP [cytosol_0] + Putrescine [extracellular_0] -> ADP [cytosol_0] + Phosphate [cytosol_0] + H+ [cytosol_0] + Putrescine [cytosol_0]
   Genes: unknown gene and fig|6666666.949552.peg.610 and unknown genes and fig|6666666.949552.peg.612 and fig|6666666.949552.peg.609

24. NADH dehydrogenase (ubiquinone-8 & 3.5 protons) (rxn10122_c0), EC 1.6.5.3
   NADH [cytosol_0] + 4.5 H+ [cytosol_0] + Ubiquinone-8 [cytosol_0] <-> NAD [cytosol_0] + 3.5 H+ [extracellular_0] + Ubiquinol-8 [cytosol_0]
   Genes: (fig|6666666.949552.peg.665 or fig|6666666.949552.peg.457) and fig|6666666.949552.peg.465 and (fig|6666666.949552.peg.653 or fig|6666666.949552.peg.468) and (fig|6666666.949552.peg.654 or fig|6666666.949552.peg.467) and fig|6666666.949552.peg.459 and (fig|6666666.949552.peg.461 or fig|6666666.949552.peg.661) and (fig|6666666.949552.peg.656 or fig|6666666.949552.peg.464) and fig|6666666.949552.peg.458 and (fig|6666666.949552.peg.460 or fig|6666666.949552.peg.662) and (fig|6666666.949552.peg.455 or fig|6666666.949552.peg.667) and (fig|6666666.949552.peg.655 or fig|6666666.949552.peg.466) and (fig|6666666.949552.peg.660 or fig|6666666.949552.peg.462 or fig|6666666.949552.peg.659) and (fig|6666666.949552.peg.658 or fig|6666666.949552.peg.463 or fig|6666666.949552.peg.657) and (fig|6666666.949552.peg.456 or fig|6666666.949552.peg.666)

25. monosaccharide transporting ATPase (rxn05549_c0), EC 3.6.3.17
   H2O [cytosol_0] + ATP [cytosol_0] + Thyminose [extracellular_0] -> ADP [cytosol_0] + Phosphate [cytosol_0] + H+ [cytosol_0] + Thyminose [cytosol_0]
   Genes: fig|6666666.949552.peg.974 and fig|6666666.949552.peg.972 and unknown genes

26. ATP phosphohydrolase ferric ion transporting (rxn05195_c0), EC 3.6.3.30, 7.2.2.e
   H2O [cytosol_0] + ATP [cytosol_0] + fe3 [extracellular_0] -> ADP [cytosol_0] + Phosphate [cytosol_0] + H+ [cytosol_0] + fe3 [cytosol_0]
   Genes: unknown gene

27. Proton sodium antiport (rxn05209_c0)
   H+ [cytosol_0] + Na+ [extracellular_0] <-> H+ [extracellular_0] + Na+ [cytosol_0]
   Genes: (fig|6666666.949552.peg.1843 or fig|6666666.949552.peg.1844) or fig|6666666.949552.peg.1950 or (unknown gene and fig|6666666.949552.peg.1950)

28. Nitrate reductase (Menaquinol-8) (rxn10121_c0)
   2 H+ [cytosol_0] + Nitrate [cytosol_0] + Menaquinol 8 [cytosol_0] <-> H2O [cytosol_0] + 2 H+ [extracellular_0] + Nitrite [cytosol_0] + Menaquinone 8 [cytosol_0]
   Genes: fig|6666666.949552.peg.1711

29. manganese transport in via proton symport (rxn05618_c0), EC 2.A.55.-.-
   Mn2+ [extracellular_0] + H+ [extracellular_0] -> Mn2+ [cytosol_0] + H+ [cytosol_0]
   Genes: fig|6666666.949552.peg.2473 or fig|6666666.949552.peg.2702 or fig|6666666.949552.peg.892

30. cobalt transport in/out via permease (no H+) (rxn10474_c0)
   Co2+ [cytosol_0] <-> Co2+ [extracellular_0]
   Genes: fig|6666666.949552.peg.406 or fig|6666666.949552.peg.404 or fig|6666666.949552.peg.992

31. chlorideion transport out via diffusion (rxn10473_c0)
   Cl- [cytosol_0] <-> Cl- [extracellular_0]
   Genes: fig|6666666.949552.peg.1825 or fig|6666666.949552.peg.1823

32. Mercury (Hg+2) ABC transporter (rxn10343_c0)
   H2O [cytosol_0] + ATP [cytosol_0] + Hg2+ [cytosol_0] -> ADP [cytosol_0] + Phosphate [cytosol_0] + H+ [cytosol_0] + Hg2+ [extracellular_0]
   Genes: fig|6666666.949552.peg.1274 or fig|6666666.949552.peg.1214

33. cytochrome oxidase bd (menaquinol-8: 2 protons) (rxn10806_c0)
   0.5 O2 [cytosol_0] + 2 H+ [cytosol_0] + Menaquinol 8 [cytosol_0] -> H2O [cytosol_0] + 2 H+ [extracellular_0] + Menaquinone 8 [cytosol_0]
   Genes: (fig|6666666.949552.peg.200 or fig|6666666.949552.peg.1067 or fig|6666666.949552.peg.2445) or (fig|6666666.949552.peg.237 or fig|6666666.949552.peg.1813 or fig|6666666.949552.peg.1953 or fig|6666666.949552.peg.1689 or fig|6666666.949552.peg.1193) or (fig|6666666.949552.peg.198 or fig|6666666.949552.peg.2447 or fig|6666666.949552.peg.1069) or (fig|6666666.949552.peg.1812 or fig|6666666.949552.peg.1688 or fig|6666666.949552.peg.1194 or fig|6666666.949552.peg.1952) or (fig|6666666.949552.peg.1070 or fig|6666666.949552.peg.197 or fig|6666666.949552.peg.2448) or (fig|6666666.949552.peg.199 or fig|6666666.949552.peg.2446 or fig|6666666.949552.peg.1068)

34. nonpolar amino acid transporting ATPase (rxn05179_c0), EC 3.6.3.22
   H2O [cytosol_0] + ATP [cytosol_0] + L-Isoleucine [extracellular_0] -> ADP [cytosol_0] + Phosphate [cytosol_0] + H+ [cytosol_0] + L-Isoleucine [cytosol_0]
   Genes: fig|6666666.949552.peg.1281

35. O2 transport via diffusion (rxn05468_c0)
   O2 [extracellular_0] <-> O2 [cytosol_0]
   Genes: unknown gene

36. nonpolar amino acid transporting ATPase (rxn05168_c0), EC 3.6.3.22
   H2O [cytosol_0] + ATP [cytosol_0] + L-Valine [extracellular_0] -> ADP [cytosol_0] + Phosphate [cytosol_0] + H+ [cytosol_0] + L-Valine [cytosol_0]
   Genes: fig|6666666.949552.peg.1281

37. Potassium uptake (rxn05206_c0), EC 1.A.1.-.-
   K+ [extracellular_0] <-> K+ [cytosol_0]
   Genes: fig|6666666.949552.peg.2132 or fig|6666666.949552.peg.1169 or fig|6666666.949552.peg.768

38. L lysine transport out via proton antiport reversible (rxn05305_c0)
   L-Lysine [cytosol_0] + H+ [extracellular_0] <-> L-Lysine [extracellular_0] + H+ [cytosol_0]
   Genes: fig|6666666.949552.peg.710

39. CO2 transporter via diffusion (rxn05467_c0)
   CO2 [extracellular_0] <-> CO2 [cytosol_0]
   Genes: unknown gene

40. sulfate transport in via proton symport (rxn05651_c0), EC 2.A.53.-.-
   Sulfate [extracellular_0] + H+ [extracellular_0] -> Sulfate [cytosol_0] + H+ [cytosol_0]
   Genes: unknown gene

41. Tetradecanoate transport via proton symport (rxn10163_c0)
   H+ [extracellular_0] + Myristic acid [extracellular_0] -> H+ [cytosol_0] + Myristic acid [cytosol_0]
   Genes: unknown gene

42. Octadecanoate transport via proton symport (rxn10161_c0)
   H+ [extracellular_0] + ocdca [extracellular_0] -> ocdca [cytosol_0] + H+ [cytosol_0]
   Genes: unknown gene

43. Gly-Try ABC transporters (rxn12851_c0), EC 3.A.1.5.-
   ATP [cytosol_0] + Gly-Tyr [extracellular_0] + H2O [cytosol_0] -> Gly-Tyr [cytosol_0] + Phosphate [cytosol_0] + H+ [cytosol_0] + ADP [cytosol_0]
   Genes: unknown gene

44. Nucleoside transport (GTP) (rxn12663_c0)
   GTP [extracellular_0] -> GTP [cytosol_0]
   Genes: unknown gene

45. Dinucleoside transport (dATP) (rxn12647_c0)
   dATP [extracellular_0] -> dATP [cytosol_0]
   Genes: unknown gene

46. Gly-Phe ABC transporters (rxn12850_c0), EC 3.A.1.5.-
   H2O [cytosol_0] + Gly-Phe [extracellular_0] + ATP [cytosol_0] -> Phosphate [cytosol_0] + H+ [cytosol_0] + ADP [cytosol_0] + Gly-Phe [cytosol_0]
   Genes: unknown gene

47. oxidized glutathione irreversible uniport (rxn09677_c0)
   Oxidized glutathione [extracellular_0] -> Oxidized glutathione [cytosol_0]
   Genes: unknown gene

48. dTTP reversible uniport (rxn09686_c0)
   TTP [extracellular_0] -> TTP [cytosol_0]
   Genes: unknown gene

49. oligopeptide transporting ATPase (rxn05539_c0), EC 3.6.3.23, 3.A.1.5.-
   H2O [cytosol_0] + Cys-Gly [extracellular_0] + ATP [cytosol_0] -> ADP [cytosol_0] + H+ [cytosol_0] + Phosphate [cytosol_0] + Cys-Gly [cytosol_0]
   Genes: unknown gene

50. CoA transporter (rxn10832_c0)
   CoA [extracellular_0] -> CoA [cytosol_0]
   Genes: unknown gene

51. Menaquinone transport (rxn12664_c0)
   Menaquinone 7 [extracellular_0] -> Menaquinone 7 [cytosol_0]
   Genes: unknown gene

52. Dipeptide transport via ABC system (gly-asn) (rxn05546_c0), EC 3.A.1.5.-
   ATP [cytosol_0] + gly-asn-L [extracellular_0] + H2O [cytosol_0] -> gly-asn-L [cytosol_0] + H+ [cytosol_0] + ADP [cytosol_0] + Phosphate [cytosol_0]
   Genes: unknown gene

53. Tripolyphosphate transport in via proton symport (rxn05717_c0)
   Triphosphate [extracellular_0] + H+ [extracellular_0] -> H+ [cytosol_0] + Triphosphate [cytosol_0]
   Genes: unknown gene

54. calcium transport in/out via proton antiporter (rxn05514_c0), EC 2.A.19.-.-
   Ca2+ [extracellular_0] + H+ [cytosol_0] -> H+ [extracellular_0] + Ca2+ [cytosol_0]
   Genes: unknown gene

55. Trimetaphosphate transport in via proton symport (rxn05722_c0)
   H+ [extracellular_0] + Thiamine phosphate [extracellular_0] -> H+ [cytosol_0] + Thiamine phosphate [cytosol_0]
   Genes: unknown gene

56. folate transport via proton simport (rxn05255_c0)
   Folate [extracellular_0] + H+ [extracellular_0] -> H+ [cytosol_0] + Folate [cytosol_0]
   Genes: unknown gene

57. Heme transport via ABC system (rxn05148_c0)
   H2O [cytosol_0] + ATP [cytosol_0] + Heme [extracellular_0] -> Heme [cytosol_0] + H+ [cytosol_0] + ADP [cytosol_0] + Phosphate [cytosol_0]
   Genes: unknown gene

58. S adenosylmethionine permease SAM3 (rxn09696_c0)
   H+ [extracellular_0] + S-Adenosyl-L-methionine [extracellular_0] -> S-Adenosyl-L-methionine [cytosol_0] + H+ [cytosol_0]
   Genes: unknown gene

59. Copper transport via ABC system (rxn10481_c0)
   H2O [cytosol_0] + ATP [cytosol_0] + Cu2+ [extracellular_0] -> ADP [cytosol_0] + Phosphate [cytosol_0] + Cu2+ [cytosol_0] + H+ [cytosol_0]
   Genes: fig|6666666.949552.peg.1274 or fig|6666666.949552.peg.1214

60. Copper transporting ATPase (rxn05528_c0), EC 3.6.3.-, 3.6.3.4, 3.A.3.-.-
   H2O [cytosol_0] + ATP [cytosol_0] + Cu2+ [cytosol_0] -> ADP [cytosol_0] + Phosphate [cytosol_0] + Cu2+ [extracellular_0] + H+ [cytosol_0]
   Genes: fig|6666666.949552.peg.1214 or fig|6666666.949552.peg.1274

61. Mg2 plus importing ATPase (rxn10571_c0), EC 3.6.3.2, 7.2.2.m
   H2O [cytosol_0] + ATP [cytosol_0] + Mg [extracellular_0] -> ADP [cytosol_0] + Phosphate [cytosol_0] + H+ [cytosol_0] + Mg [cytosol_0]
   Genes: unknown gene

62. magnesium transport in/out via permease (no H+) (rxn05616_c0), EC 1.A.35.-.-
   Mg [cytosol_0] <-> Mg [extracellular_0]
   Genes: fig|6666666.949552.peg.406 or fig|6666666.949552.peg.404 or fig|6666666.949552.peg.992

63. monosaccharide transporting ATPase (rxn05160_c0), EC 3.6.3.17
   H2O [cytosol_0] + ATP [cytosol_0] + D-Ribose [extracellular_0] -> ADP [cytosol_0] + Phosphate [cytosol_0] + H+ [cytosol_0] + D-Ribose [cytosol_0]
   Genes: fig|6666666.949552.peg.974 and fig|6666666.949552.peg.972 and unknown genes

64. D-ribose transport out via ABC system (rxn05644_c0), EC 3.A.1.2.-
   H2O [cytosol_0] + ATP [cytosol_0] + D-Ribose [cytosol_0] -> ADP [cytosol_0] + Phosphate [cytosol_0] + H+ [cytosol_0] + D-Ribose [extracellular_0]
   Genes: fig|6666666.949552.peg.974 and fig|6666666.949552.peg.972 and unknown genes

Genes: fig|6666666.949552.peg.1953, fig|6666666.949552.peg.1689, fig|6666666.949552.peg.237, fig|6666666.949552.peg.1813, fig|6666666.949552.peg.1193, fig|6666666.949552.peg.1274, fig|6666666.949552.peg.1214, fig|6666666.949552.peg.308, fig|6666666.949552.peg.983, fig|6666666.949552.peg.1281, fig|6666666.949552.peg.225, fig|6666666.949552.peg.2401, fig|6666666.949552.peg.212, fig|6666666.949552.peg.1067, fig|6666666.949552.peg.200, fig|6666666.949552.peg.2445, fig|6666666.949552.peg.198, fig|6666666.949552.peg.2447, fig|6666666.949552.peg.1069, fig|6666666.949552.peg.197, fig|6666666.949552.peg.1070, fig|6666666.949552.peg.2448, fig|6666666.949552.peg.199, fig|6666666.949552.peg.2446, fig|6666666.949552.peg.1068, fig|6666666.949552.peg.1688, fig|6666666.949552.peg.1812, fig|6666666.949552.peg.1952, fig|6666666.949552.peg.1194, fig|6666666.949552.peg.2545, fig|6666666.949552.peg.63, fig|6666666.949552.peg.61, fig|6666666.949552.peg.610, fig|6666666.949552.peg.612, fig|6666666.949552.peg.609, fig|6666666.949552.peg.665, fig|6666666.949552.peg.457, fig|6666666.949552.peg.465, fig|6666666.949552.peg.653, fig|6666666.949552.peg.468, fig|6666666.949552.peg.654, fig|6666666.949552.peg.467, fig|6666666.949552.peg.459, fig|6666666.949552.peg.461, fig|6666666.949552.peg.661, fig|6666666.949552.peg.656, fig|6666666.949552.peg.464, fig|6666666.949552.peg.458, fig|6666666.949552.peg.460, fig|6666666.949552.peg.662, fig|6666666.949552.peg.455, fig|6666666.949552.peg.667, fig|6666666.949552.peg.655, fig|6666666.949552.peg.466, fig|6666666.949552.peg.660, fig|6666666.949552.peg.462, fig|6666666.949552.peg.659, fig|6666666.949552.peg.658, fig|6666666.949552.peg.463, fig|6666666.949552.peg.657, fig|6666666.949552.peg.456, fig|6666666.949552.peg.666, fig|6666666.949552.peg.974, fig|6666666.949552.peg.972, fig|6666666.949552.peg.1843, fig|6666666.949552.peg.1844, fig|6666666.949552.peg.1950, fig|6666666.949552.peg.1711, fig|6666666.949552.peg.2473, fig|6666666.949552.peg.2702, fig|6666666.949552.peg.892, fig|6666666.949552.peg.406, fig|6666666.949552.peg.404, fig|6666666.949552.peg.992, fig|6666666.949552.peg.1825, fig|6666666.949552.peg.1823, fig|6666666.949552.peg.2132, fig|6666666.949552.peg.1169, fig|6666666.949552.peg.768, fig|6666666.949552.peg.710